One subsystem of Lactobacillus backii strain L101 (Tjmoutinho/Lactobacillus), a genome-scale metabolic model of Loigolactobacillus backii: 3 reactions and 4 genes.
The model file names no subsystems; reactions are grouped by the subsystem or pathway that their identifiers have in BiGG, VMH, KEGG or MetaCyc, so a group may be only a fragment of its pathway.

1. trans-3-Chloro-2-propene-1-ol:NAD+ oxidoreductase, EC 1.1.1.1
   NAD + trans-3-Chloro-2-propene-1-ol <-> NADH + H+ + 3-Chloroallyl aldehyde  (cytosol)
   Genes: 375175__SBML_DOTUSBML_DOT__peg_._1806 or 375175__SBML_DOTUSBML_DOT__peg_._540 or 375175__SBML_DOTUSBML_DOT__peg_._774

2. cis-3-Chloro-2-propene-1-ol:NAD+ oxidoreductase, EC 1.1.1.1
   NAD + cis-3-Chloro-2-propene-1-ol <-> NADH + H+ + cis-3-Chloroallyl aldehyde  (cytosol)
   Genes: 375175__SBML_DOTUSBML_DOT__peg_._1806 or 375175__SBML_DOTUSBML_DOT__peg_._540 or 375175__SBML_DOTUSBML_DOT__peg_._774

3. dichloromethane chloride-lyase (adding H2O; chloride-hydrolysing; formaldehyde-forming), EC 4.5.1.3
   H2O + Dichloromethane <-> Formaldehyde + 2 H+ + 2 Cl-  (cytosol)
   Genes: 375175__SBML_DOTUSBML_DOT__peg_._1932

Genes: 375175__SBML_DOTUSBML_DOT__peg_._1806, 375175__SBML_DOTUSBML_DOT__peg_._540, 375175__SBML_DOTUSBML_DOT__peg_._774, 375175__SBML_DOTUSBML_DOT__peg_._1932

Subsystem: Chloroalkane and chloroalkene degradation